D-Glutamine and D-glutamate metabolism in an organism or community that the file does not name
Subsystem of bc1002 (lanl/metconsin), a genome-scale metabolic model of an organism or community that the file does not name. It holds 3 reactions.
The model file names no subsystems; reactions are grouped by the subsystem or pathway that their identifiers have in BiGG, VMH, KEGG or MetaCyc, so a group may be only a fragment of its pathway.

- L-Glutamate → D-Glutamate in the cytosol. glutamate racemase (EC 5.1.1.3), no gene assigned.
- ATP + UDP-N-acetylmuramoyl-L-alanine + D-Glutamate → Phosphate + ADP + H+ + UDP-N-acetylmuramoyl-L-alanyl-D-glutamate in the cytosol. UDP-N-acetylmuramoyl-L-alanine:D-glutamate ligase(ADP-forming) (EC 6.3.2.9), no gene assigned.
- L-Alanine + ATP + UDP-MurNAc → H+ + UDP-N-acetylmuramoyl-L-alanine + ADP + Phosphate in the cytosol. UDP-N-acetylmuramate:L-alanine ligase (ADP-forming) (EC 6.3.2.8), no gene assigned.